iJB785 (BioModels BIOMD0000001083): Cyanoamino acid metabolism
Organism: an unnamed organism
2 reactions and 2 genes.
The model assigns no subsystems; reactions are grouped by the KEGG pathway of their KEGG reaction, so a group may be only a fragment of its pathway.

- L-Asparagine + H2O => L-Aspartate + Ammonium in the cytosol. L-asparaginase (EC 3.5.1.38, 3.5.5.4, 3.5.1.1), encoded by SYNPCC7942_RS00840.
- L-Serine + 5,6,7,8-Tetrahydrofolate <=> Glycine + H2O + 5,10-Methylenetetrahydrofolate in the cytosol. Glycine hydroxymethyltransferase, reversible (EC 2.1.2.1), encoded by glyA [SYNPCC7942_RS01435].

Genes: SYNPCC7942_RS00840, glyA